TRANSPORT, EXTRACELLULAR in an organism or community that the file does not name (part 5 of 6)
Subsystem of reduced_model_CF_ZeLa_P6_Bio144 (LewisLabUCSD/iCHO3K), a genome-scale metabolic model of an organism or community that the file does not name. It holds 892 reactions and 190 genes.

592. Y+LAT2 Utilized transport (r1726)
   l-proline [cytosol] + sodium [extracellular space] + l-serine [extracellular space] => l-serine [cytosol] + sodium [cytosol] + l-proline [extracellular space]
   Genes: Slc7a6 and Slc3a2

593. Y+LAT2 Utilized transport (r1827)
   l-tryptophan [cytosol] + sodium [extracellular space] + l-proline [extracellular space] => l-proline [cytosol] + sodium [cytosol] + l-tryptophan [extracellular space]
   Genes: Slc7a6 and Slc3a2

594. Y+LAT2 Utilized transport (r1756)
   l-proline [cytosol] + sodium [extracellular space] + l-tryptophan [extracellular space] => l-tryptophan [cytosol] + sodium [cytosol] + l-proline [extracellular space]
   Genes: Slc7a6 and Slc3a2

595. Y+LAT2 Utilized transport (r1829)
   l-tyrosine [cytosol] + sodium [extracellular space] + l-proline [extracellular space] => l-proline [cytosol] + sodium [cytosol] + l-tyrosine [extracellular space]
   Genes: Slc7a6 and Slc3a2

596. Y+LAT2 Utilized transport (r1786)
   l-proline [cytosol] + sodium [extracellular space] + l-tyrosine [extracellular space] => l-tyrosine [cytosol] + sodium [cytosol] + l-proline [extracellular space]
   Genes: Slc7a6 and Slc3a2

597. Y+LAT2 Utilized transport (r1833)
   l-valine [cytosol] + sodium [extracellular space] + l-proline [extracellular space] => l-proline [cytosol] + sodium [cytosol] + l-valine [extracellular space]
   Genes: Slc7a6 and Slc3a2

598. Y+LAT2 Utilized transport (r1862)
   l-proline [cytosol] + sodium [extracellular space] + l-valine [extracellular space] => l-valine [cytosol] + sodium [cytosol] + l-proline [extracellular space]
   Genes: Slc7a6 and Slc3a2

599. Y+LAT2 Utilized transport (r1834)
   l-threonine [cytosol] + sodium [extracellular space] + l-proline [extracellular space] => l-proline [cytosol] + sodium [cytosol] + l-threonine [extracellular space]
   Genes: Slc7a6 and Slc3a2

600. Y+LAT2 Utilized transport (r1877)
   l-proline [cytosol] + sodium [extracellular space] + l-threonine [extracellular space] => l-threonine [cytosol] + sodium [cytosol] + l-proline [extracellular space]
   Genes: Slc7a6 and Slc3a2

601. Amino Acid-Polyamine-Organocation (APC) TCDB:2.A.3.8.1 (r1615)
   l-threonine [cytosol] + l-tryptophan [extracellular space] <=> l-tryptophan [cytosol] + l-threonine [extracellular space]
   Genes: Slc7a5

602. L-threonine via sodium symport (THRt4)
   sodium [extracellular space] + l-threonine [extracellular space] => l-threonine [cytosol] + sodium [cytosol]
   Genes: Slc38a1 or Slc38a2 or Slc38a4

603. Amino Acid-Polyamine-Organocation (APC) TCDB:2.A.3.8.1 (r1632)
   l-threonine [cytosol] + l-tyrosine [extracellular space] <=> l-tyrosine [cytosol] + l-threonine [extracellular space]
   Genes: Slc7a5

604. Amino Acid-Polyamine-Organocation (APC) TCDB:2.A.3.8.1 (r1657)
   l-threonine [cytosol] + l-valine [extracellular space] <=> l-valine [cytosol] + l-threonine [extracellular space]
   Genes: Slc7a5 and Slc3a2

605. Y+LAT2 Utilized transport (r1872)
   l-tryptophan [cytosol] + sodium [extracellular space] + l-threonine [extracellular space] => l-threonine [cytosol] + sodium [cytosol] + l-tryptophan [extracellular space]
   Genes: Slc7a6 and Slc3a2

606. Y+LAT2 Utilized transport (r1759)
   l-threonine [cytosol] + sodium [extracellular space] + l-tryptophan [extracellular space] => l-tryptophan [cytosol] + sodium [cytosol] + l-threonine [extracellular space]
   Genes: Slc7a6 and Slc3a2

607. Y+LAT2 Utilized transport (r1874)
   l-tyrosine [cytosol] + sodium [extracellular space] + l-threonine [extracellular space] => l-threonine [cytosol] + sodium [cytosol] + l-tyrosine [extracellular space]
   Genes: Slc7a6 and Slc3a2

608. Y+LAT2 Utilized transport (r1774)
   l-threonine [cytosol] + sodium [extracellular space] + l-phenylalanine [extracellular space] => l-phenylalanine [cytosol] + sodium [cytosol] + l-threonine [extracellular space]
   Genes: Slc7a6 and Slc3a2

609. Y+LAT2 Utilized transport (r1879)
   l-valine [cytosol] + sodium [extracellular space] + l-threonine [extracellular space] => l-threonine [cytosol] + sodium [cytosol] + l-valine [extracellular space]
   Genes: Slc7a6 and Slc3a2

610. Y+LAT2 Utilized transport (r1789)
   l-threonine [cytosol] + sodium [extracellular space] + l-tyrosine [extracellular space] => l-tyrosine [cytosol] + sodium [cytosol] + l-threonine [extracellular space]
   Genes: Slc7a6 and Slc3a2

611. Y+LAT2 Utilized transport (r1977)
   l-lysinium(1+) [cytosol] + sodium [extracellular space] + l-threonine [extracellular space] => l-threonine [cytosol] + sodium [cytosol] + l-lysinium(1+) [extracellular space]
   Genes: Slc7a6 and Slc3a2

612. Amino Acid-Polyamine-Organocation (APC) TCDB:2.A.3.8.15 (r2002)
   l-proline [cytosol] + l-lysinium(1+) [extracellular space] => l-lysinium(1+) [cytosol] + l-proline [extracellular space]
   Genes: (Slc7a6 or Slc7a9) and Slc3a2

613. Y+LAT2 Utilized transport (r1972)
   l-lysinium(1+) [cytosol] + sodium [extracellular space] + l-valine [extracellular space] => l-valine [cytosol] + sodium [cytosol] + l-lysinium(1+) [extracellular space]
   Genes: Slc7a6 and Slc3a2

614. Amino Acid-Polyamine-Organocation (APC) TCDB:2.A.3.8.15 (r2004)
   l-valine [cytosol] + l-lysinium(1+) [extracellular space] => l-lysinium(1+) [cytosol] + l-valine [extracellular space]
   Genes: (Slc7a6 or Slc7a9) and Slc3a2

615. Amino Acid-Polyamine-Organocation (APC) TCDB:2.A.3.8.1 (r1614)
   l-valine [cytosol] + l-tryptophan [extracellular space] <=> l-tryptophan [cytosol] + l-valine [extracellular space]
   Genes: Slc7a5

616. Amino Acid-Polyamine-Organocation (APC) TCDB:2.A.3.8.1 (r1609)
   l-tyrosine [cytosol] + l-tryptophan [extracellular space] <=> l-tryptophan [cytosol] + l-tyrosine [extracellular space]
   Genes: Slc7a5

617. Y+LAT2 Utilized transport (r1782)
   l-tryptophan [cytosol] + sodium [extracellular space] + l-tyrosine [extracellular space] => l-tyrosine [cytosol] + sodium [cytosol] + l-tryptophan [extracellular space]
   Genes: Slc7a6 and Slc3a2

618. Y+LAT2 Utilized transport (r1753)
   l-tyrosine [cytosol] + sodium [extracellular space] + l-tryptophan [extracellular space] => l-tryptophan [cytosol] + sodium [cytosol] + l-tyrosine [extracellular space]
   Genes: Slc7a6 and Slc3a2

619. Y+LAT2 Utilized transport (r1857)
   l-tryptophan [cytosol] + sodium [extracellular space] + l-valine [extracellular space] => l-valine [cytosol] + sodium [cytosol] + l-tryptophan [extracellular space]
   Genes: Slc7a6 and Slc3a2

620. Y+LAT2 Utilized transport (r1758)
   l-valine [cytosol] + sodium [extracellular space] + l-tryptophan [extracellular space] => l-tryptophan [cytosol] + sodium [cytosol] + l-valine [extracellular space]
   Genes: Slc7a6 and Slc3a2

621. Amino Acid-Polyamine-Organocation (APC) TCDB:2.A.3.8.1 (r1631)
   l-valine [cytosol] + l-tyrosine [extracellular space] <=> l-tyrosine [cytosol] + l-valine [extracellular space]
   Genes: Slc7a5

622. Y+LAT2 Utilized transport (r1859)
   l-tyrosine [cytosol] + sodium [extracellular space] + l-valine [extracellular space] => l-valine [cytosol] + sodium [cytosol] + l-tyrosine [extracellular space]
   Genes: Slc7a6 and Slc3a2

623. Y+LAT2 Utilized transport (r1788)
   l-valine [cytosol] + sodium [extracellular space] + l-tyrosine [extracellular space] => l-tyrosine [cytosol] + sodium [cytosol] + l-valine [extracellular space]
   Genes: Slc7a6 and Slc3a2

624. Y+LAT2 Utilized transport (r1855)
   l-serine [cytosol] + sodium [extracellular space] + l-valine [extracellular space] => l-valine [cytosol] + sodium [cytosol] + l-serine [extracellular space]
   Genes: Slc7a6 and Slc3a2

625. Y+LAT2 Utilized transport (r1728)
   l-valine [cytosol] + sodium [extracellular space] + l-serine [extracellular space] => l-serine [cytosol] + sodium [cytosol] + l-valine [extracellular space]
   Genes: Slc7a6 and Slc3a2

626. Major Facilitator(MFS) TCDB:2.A.1.44.1 (r2526)
   l-serine [extracellular space] <=> l-serine [cytosol]
   Genes: Slc43a1

627. Y+LAT2 Utilized transport (r1864)
   l-threonine [cytosol] + sodium [extracellular space] + l-valine [extracellular space] => l-valine [cytosol] + sodium [cytosol] + l-threonine [extracellular space]
   Genes: Slc7a6 and Slc3a2

628. Y+LAT2 Utilized transport (r1980)
   l-histidine [cytosol] + sodium [extracellular space] + l-threonine [extracellular space] => l-threonine [cytosol] + sodium [cytosol] + l-histidine [extracellular space]
   Genes: Slc7a6 and Slc3a2

629. Amino Acid-Polyamine-Organocation (APC) TCDB:2.A.3.8.15 (r2005)
   l-threonine [cytosol] + l-lysinium(1+) [extracellular space] => l-lysinium(1+) [cytosol] + l-threonine [extracellular space]
   Genes: (Slc7a6 or Slc7a9) and Slc3a2

630. Amino Acid-Polyamine-Organocation (APC) TCDB:2.A.3.8.15 (r2021)
   l-threonine [cytosol] + l-argininium(1+) [extracellular space] => l-argininium(1+) [cytosol] + l-threonine [extracellular space]
   Genes: (Slc7a6 or Slc7a9) and Slc3a2

631. Amino Acid-Polyamine-Organocation (APC) TCDB:2.A.3.8.15 (r2020)
   l-valine [cytosol] + l-argininium(1+) [extracellular space] => l-argininium(1+) [cytosol] + l-valine [extracellular space]
   Genes: (Slc7a6 or Slc7a9) and Slc3a2

632. Lithocholic acid 3-sulfate ABC bile acid transporter (LCA3Sabc)
   atp c10h12n5o13p3 [cytosol] + h2o [cytosol] + lithocholic acid 3-sulfate [cytosol] => H+ [cytosol] + phosphate [cytosol] + adp c10h12n5o10p2 [cytosol] + lithocholic acid 3-sulfate [extracellular space]
   Genes: Abcc3 or Abcc4 or Abcc2 or Abcg2

633. ethanol reversible transport (ETOHt)
   ethanol [extracellular space] <=> ethanol [cytosol]

634. fatty acid electroneutral transport (FATP1t)
   sodium [cytosol] + hexadecanoate (n-c16:0) [cytosol] <=> sodium [extracellular space] + hexadecanoate (n-c16:0) [extracellular space]
   Genes: Slc27a3 or Slc27a4 or Slc27a1 or Slc27a2 or Slc27a5 or Slc27a6

635. fatty acid electroneutral transport (FATP2t)
   sodium [cytosol] + octadecenoate (n-c18:1) [cytosol] <=> sodium [extracellular space] + octadecenoate (n-c18:1) [extracellular space]
   Genes: Slc27a3 or Slc27a4 or Slc27a1 or Slc27a2 or Slc27a5 or Slc27a6

636. fatty acid electroneutral transport (FATP3t)
   sodium [cytosol] + octadecanoate (n-c18:0) [cytosol] <=> sodium [extracellular space] + octadecanoate (n-c18:0) [extracellular space]
   Genes: Slc27a3 or Slc27a4 or Slc27a1 or Slc27a2 or Slc27a5 or Slc27a6

637. fatty acid electroneutral transport (FATP5t)
   sodium [cytosol] + arachidonic acid [cytosol] <=> sodium [extracellular space] + arachidonic acid [extracellular space]
   Genes: Slc27a5

638. Arachidonate (N-C18:1) Transport by FATP (ARACHDFATPtc)
   atp c10h12n5o13p3 [cytosol] + CoA [cytosol] + arachidonic acid [extracellular space] => amp c10h12n5o7p [cytosol] + diphosphate [cytosol] + c20:4-coa [cytosol]
   Genes: Slc27a1 or Slc27a4 or Cd36

639. fatty acid electroneutral transport (FATP6t)
   sodium [cytosol] + adrenic acid [cytosol] <=> sodium [extracellular space] + adrenic acid [extracellular space]
   Genes: Slc27a3 or Slc27a4 or Slc27a1 or Slc27a2 or Slc27a5 or Slc27a6

640. fatty acid electroneutral transport (FATP7t)
   sodium [cytosol] + cervonic acid, c22:6 n-3 [cytosol] <=> sodium [extracellular space] + cervonic acid, c22:6 n-3 [extracellular space]
   Genes: Slc27a3 or Slc27a4 or Slc27a1 or Slc27a2 or Slc27a5 or Slc27a6

641. fatty acid electroneutral transport (FATP8t)
   sodium [cytosol] + lignoceric acid [cytosol] <=> sodium [extracellular space] + lignoceric acid [extracellular space]
   Genes: Slc27a3 or Slc27a4 or Slc27a1 or Slc27a2 or Slc27a5 or Slc27a6

642. uptake of food iron by DMT1 transporter (FE2DMT1)
   H+ [extracellular space] + iron (fe2+) [extracellular space] => H+ [cytosol] + iron (fe2+) [cytosol]
   Genes: Slc11a2

643. FMNALKPle
   h2o + fmn c17h19n4o9p => phosphate + riboflavin c17h20n4o6  (extracellular space)
   Genes: Acp1 or LOC100751774

644. blood group intracellular transport (FUCFUCFUCGALACGLC13GALACGLCGAL14ACGLCGALGLUSIDEte)
   (gal)4 (glc)1 (glcnac)3 (lfuc)3 (cer)1 (13 - 14) [extracellular space] <=> (gal)4 (glc)1 (glcnac)3 (lfuc)3 (cer)1 (13 - 14) [cytosol]

645. galacglcgalgbside hs transport (GALACGLCGALGBSIDEte)
   gal-glcnac-gal globoside [cytosol] <=> gal-glcnac-gal globoside [extracellular space]

646. blood group intracellular transport (GALFUCGALACGLCGAL14ACGLCGALGLUSIDEte)
   (gal)4 (glc)1 (glcnac)2 (lfuc)1 (cer)1 (14) [extracellular space] <=> (gal)4 (glc)1 (glcnac)2 (lfuc)1 (cer)1 (14) [cytosol]

647. Transport of Galactitol (GALTt)
   galactitol [cytosol] <=> galactitol [extracellular space]

648. glucosamine transport (uniport) (GAMt1r)
   d-glucosamine [extracellular space] <=> d-glucosamine [cytosol]
   Genes: Slc2a1 or Slc2a2 or Slc2a4

649. glucose transport in via proton symport, cytosolic (GLCt2r)
   H+ [extracellular space] + d-glucose [extracellular space] <=> H+ [cytosol] + d-glucose [cytosol]
   Genes: LOC100750542

650. Betaine transport (sodium symport) (1:1) (GLYBt4_2_r)
   sodium [extracellular space] + glycine betaine [extracellular space] <=> glycine betaine [cytosol] + sodium [cytosol]
   Genes: LOC100755796

651. L-glycerate export (GLYC_St)
   (s)-glycerate [cytosol] => (s)-glycerate [extracellular space]

652. guanosine facilated transport in cytosol (GSNt)
   guanosine [extracellular space] <=> guanosine [cytosol]
   Genes: Slc29a2 or LOC100754792

653. Guanine transport (GUAt)
   guanine [extracellular space] <=> guanine [cytosol]
   Genes: Slc29a2 or LOC100754792

654. xenobiotic transport (HCOUMARINte)
   umbelliferone; 7-hydroxy-2h-1-benzopyran-2-one [extracellular space] <=> umbelliferone; 7-hydroxy-2h-1-benzopyran-2-one [cytosol]

655. HMR 0261 (HMR_0261)
   atp c10h12n5o13p3 [cytosol] + h2o [cytosol] + vaccenic acid [cytosol] => H+ [cytosol] + phosphate [cytosol] + adp c10h12n5o10p2 [cytosol] + vaccenic acid [extracellular space]
   Genes: Abca1

656. HMR 0317 (HMR_0317)
   atp c10h12n5o13p3 [cytosol] + h2o [cytosol] + behenate, docosanoate [cytosol] => H+ [cytosol] + phosphate [cytosol] + adp c10h12n5o10p2 [cytosol] + behenate, docosanoate [extracellular space]
   Genes: Abca1

657. HMR 0371 (HMR_0371)
   atp c10h12n5o13p3 [cytosol] + h2o [cytosol] + tetracosapentaenoic acid, n-3 [cytosol] => H+ [cytosol] + phosphate [cytosol] + adp c10h12n5o10p2 [cytosol] + tetracosapentaenoic acid, n-3 [extracellular space]
   Genes: Abca1

658. HMR 0415 (HMR_0415)
   atp c10h12n5o13p3 [cytosol] + h2o [cytosol] + adrenic acid [cytosol] => H+ [cytosol] + phosphate [cytosol] + adp c10h12n5o10p2 [cytosol] + adrenic acid [extracellular space]
   Genes: Abca1

659. HMR 0770 (HMR_0770)
   d-glucosyl-n-acylsphingosine [cytosol] <=> d-glucosyl-n-acylsphingosine [extracellular space]
   Genes: Gltp

660. HMR 6989 (HMR_6989)
   sodium [extracellular space] + iodide [extracellular space] => iodide [cytosol] + sodium [cytosol]
   Genes: Slc5a5

661. HMR 9191 (HMR_9191)
   d-serine [extracellular space] => d-serine [cytosol]
   Genes: Slc7a10 or Slc3a2

662. heparan sulfate transport, golgi to extracellular (HSPGt)
   heparan sulfate proteoglycan [Golgi apparatus] => heparan sulfate proteoglycan [extracellular space]

663. Hypoxanthine transport (HYXNt)
   hypoxanthine [extracellular space] <=> hypoxanthine [cytosol]
   Genes: Slc29a2 or LOC100754792

664. L-iduronate transport, extracellular (IDOURte)
   l-iduronate [extracellular space] <=> l-iduronate [cytosol]

665. Transport of Indole-3-Acetate (IND3ACt)
   indole 3 acetate c10h8no2 [cytosol] <=> indole 3 acetate c10h8no2 [extracellular space]

666. Inosine transport (diffusion) (INSt)
   inosine [extracellular space] <=> inosine [cytosol]
   Genes: Slc29a2 or LOC100754792

667. keratan sulfate II (core2) transport, golgi to extracellular (KSII_CORE2t)
   keratan sulfate ii (core 2-linked) [Golgi apparatus] => keratan sulfate ii (core 2-linked) [extracellular space]

668. keratan sulfate II (core4) transport, golgi to extracellular (KSII_CORE4t)
   keratan sulfate ii (core 4-linked) [Golgi apparatus] => keratan sulfate ii (core 4-linked) [extracellular space]

669. lactose transport from Golgi to extracellular (via vesicle) (LCTStg)
   lactose c12h22o11 [Golgi apparatus] => lactose c12h22o11 [extracellular space]

670. leukotriene B4 transport (LEUKTRB4t)
   atp c10h12n5o13p3 [cytosol] + h2o [cytosol] + leukotriene b4(1-) [extracellular space] <=> H+ [cytosol] + phosphate [cytosol] + adp c10h12n5o10p2 [cytosol] + 5,12-dihydroxy-6,8,10,14-eicosatetraenoic acid [cytosol]
   Genes: Abcc4

671. Transport of L-Kynurenine (LKYNRtr)
   l-kynurenine [extracellular space] <=> l-kynurenine [cytosol]
   Genes: Slc43a1 or Slc43a2

672. lysophosphatidylcholine transport (LPCHOLt)
   lysophosphatidylcholine [extracellular space] <=> lysophosphatidylcholine [cytosol]
   Genes: Mfsd2a or Mfsd2b

673. Transport of L-malate (MAL_Lte)
   (s)-malate(2-) [extracellular space] <=> (s)-malate(2-) [cytosol]

674. Transport of 1-Alkyl 2-Acteylglycerol 3-Phosphocholine (PAFABCt)
   atp c10h12n5o13p3 [cytosol] + h2o [cytosol] + 1-alkyl 2-acteylglycerol 3-phosphocholine [cytosol] => H+ [cytosol] + phosphate [cytosol] + adp c10h12n5o10p2 [cytosol] + 1-alkyl 2-acteylglycerol 3-phosphocholine [extracellular space]
   Genes: Abcb4 or Abca1 or Atp8b1 or Atp8b2 or Atp10a

675. phosphatidylcholine transporter (PCt)
   atp c10h12n5o13p3 [cytosol] + h2o [cytosol] + phosphatidylcholine [cytosol] => H+ [cytosol] + phosphate [cytosol] + adp c10h12n5o10p2 [cytosol] + phosphatidylcholine [extracellular space]
   Genes: Abcb4

676. Secretion of Phenylacetylglycine (PHEACGLYte)
   phenylacetylglycine [cytosol] => phenylacetylglycine [extracellular space]
   Genes: Slc16a5

677. heme transport (PHEMEt)
   protoheme c34h30fen4o4 [extracellular space] <=> protoheme c34h30fen4o4 [cytosol]
   Genes: Slc46a1 or Lrp1 or Slc48a1 or Flvcr1

678. Transport of Phenylpyruvate via Proton Symport (PHPYRte)
   H+ [extracellular space] + keto-phenylpyruvate [extracellular space] <=> H+ [cytosol] + phenylpyruvate [cytosol]
   Genes: Slc16a1 or Slc16a7 or Slc16a3

679. fatty acid transport via diffusion (PHYTt)
   phytanic acid [extracellular space] <=> phytanic acid [cytosol]

680. phosphate transport in/out via Na+ symporter (PIt8)
   1.5 sodium [extracellular space] + phosphate [extracellular space] <=> phosphate [cytosol] + 1.5 sodium [cytosol]
   Genes: Slc20a1 or Slc20a2

681. phosphate transport in/out via two Na+ symporter (PIt9)
   2 sodium [extracellular space] + phosphate [extracellular space] <=> phosphate [cytosol] + 2 sodium [cytosol]
   Genes: Slc34a3 or Slc20a2 or Slc20a1

682. pyruvate reversible transport via proton symport (PYRt2r)
   H+ [extracellular space] + pyruvate [extracellular space] <=> H+ [cytosol] + pyruvate [cytosol]
   Genes: Slc16a3 or Slc16a7 or Slc16a1

683. Acetoacetate/Pyruvate extracellular transport (r2079)
   acetoacetate [cytosol] + pyruvate [extracellular space] <=> pyruvate [cytosol] + acetoacetate [extracellular space]
   Genes: Slc16a1

684. acetoacetate transport via proton symport (ACACt2)
   H+ [extracellular space] + acetoacetate [extracellular space] <=> H+ [cytosol] + acetoacetate [cytosol]
   Genes: Slc16a1 or Slc16a7 or Slc16a8 or Slc16a3 or Slc16a14

685. Acetoacetate/Acetate extracellular transport (r2080)
   acetoacetate [cytosol] + acetate [extracellular space] <=> acetate [cytosol] + acetoacetate [extracellular space]
   Genes: Slc16a1

686. acetate reversible transport via proton symport (ACt2r)
   H+ [extracellular space] + acetate [extracellular space] <=> H+ [cytosol] + acetate [cytosol]
   Genes: Slc16a1 or Slc16a7 or Slc16a8 or Slc16a3 or Slc16a14

687. 2-Hydroxybutyrate/Acetate extracellular transport (r2087)
   2 hydroxybutyrate c4h7o3 [cytosol] + acetate [extracellular space] <=> acetate [cytosol] + 2 hydroxybutyrate c4h7o3 [extracellular space]
   Genes: Slc16a1

688. 2-hydroxybutyrate cotransport with proton (2HBt2)
   H+ [extracellular space] + 2 hydroxybutyrate c4h7o3 [extracellular space] <=> H+ [cytosol] + 2 hydroxybutyrate c4h7o3 [cytosol]
   Genes: Slc16a7 or Slc16a1 or Slc16a3 or Slc16a8

689. 2-Hydroxybutyrate/Acetoacetate extracellular transport (r2085)
   acetoacetate [cytosol] + 2 hydroxybutyrate c4h7o3 [extracellular space] <=> 2 hydroxybutyrate c4h7o3 [cytosol] + acetoacetate [extracellular space]
   Genes: Slc16a1

690. 2-Hydroxybutyrate/pyruvate extracellular transport (r2086)
   2 hydroxybutyrate c4h7o3 [cytosol] + pyruvate [extracellular space] <=> pyruvate [cytosol] + 2 hydroxybutyrate c4h7o3 [extracellular space]
   Genes: Slc16a1

691. 2-Hydroxybutyrate/Formate extracellular transport (r2088)
   2 hydroxybutyrate c4h7o3 [cytosol] + formate [extracellular space] <=> formate [cytosol] + 2 hydroxybutyrate c4h7o3 [extracellular space]
   Genes: Slc16a1

692. 2-Hydroxybutyrate/Propionate extracellular transport (r2089)
   2 hydroxybutyrate c4h7o3 [cytosol] + propionate (n-c3:0) [extracellular space] <=> 2 hydroxybutyrate c4h7o3 [extracellular space] + propionate (n-c3:0) [cytosol]
   Genes: Slc16a1

693. 2-Hydroxybutyrate/Lactate extracellular transport (r2090)
   (s)-lactate [extracellular space] + 2 hydroxybutyrate c4h7o3 [cytosol] <=> (s)-lactate [cytosol] + 2 hydroxybutyrate c4h7o3 [extracellular space]
   Genes: Slc16a1

694. 2-Hydroxybutyrate/Butyrate extracellular transport (r2091)
   2 hydroxybutyrate c4h7o3 [cytosol] + butyrate (n-c4:0) [extracellular space] <=> 2 hydroxybutyrate c4h7o3 [extracellular space] + butyrate (n-c4:0) [cytosol]
   Genes: Slc16a1

695. 2-Hydroxybutyrate/retinoate extracellular transport (r2092)
   2 hydroxybutyrate c4h7o3 [cytosol] + retinoate [extracellular space] <=> 2 hydroxybutyrate c4h7o3 [extracellular space] + retinoate [cytosol]
   Genes: Slc16a1

696. 2-oxoglutarate/2-hydroxybutyrate extracellular transport (r2109)
   2 hydroxybutyrate c4h7o3 [cytosol] + 2-oxoglutarate [extracellular space] <=> 2-oxoglutarate [cytosol] + 2 hydroxybutyrate c4h7o3 [extracellular space]
   Genes: Slc16a1

697. 3-hydroxybutyrate/2-hydroxybutyrate extracellular transport (r2133)
   2 hydroxybutyrate c4h7o3 [cytosol] + (r)-3-hydroxybutanoate [extracellular space] <=> 2 hydroxybutyrate c4h7o3 [extracellular space] + (r)-3-hydroxybutanoate [cytosol]
   Genes: Slc16a1

698. Major Facilitator(MFS) TCDB:2.A.1.13.1 (r2100)
   (r)-3-hydroxybutanoate [cytosol] + pyruvate [extracellular space] <=> pyruvate [cytosol] + (r)-3-hydroxybutanoate [extracellular space]
   Genes: Slc16a1

699. 2-oxoglutarate/3-hydroxybutyrate extracellular transport (r2108)
   2-oxoglutarate [extracellular space] + (r)-3-hydroxybutanoate [cytosol] <=> 2-oxoglutarate [cytosol] + (r)-3-hydroxybutanoate [extracellular space]
   Genes: Slc16a1

700. Transport of Glutarate, Extracellular, Antiport (GLUTAROAT3t)
   2-oxoglutarate [extracellular space] + glutarate [cytosol] <=> 2-oxoglutarate [cytosol] + glutarate [extracellular space]
   Genes: Slc22a8

701. Transport of Homovanillate by Oat3 (HOMOVALte)
   homovanillate [cytosol] + 2-oxoglutarate [extracellular space] <=> 2-oxoglutarate [cytosol] + homovanillate [extracellular space]
   Genes: Slc22a8

702. Major Facilitator(MFS) TCDB:2.A.1.13.1 (r2093)
   2-oxoglutarate [cytosol] + pyruvate [extracellular space] <=> pyruvate [cytosol] + 2-oxoglutarate [extracellular space]
   Genes: Slc16a1

703. Oxoglutarate active transport (r0879)
   sodium [extracellular space] + 2-oxoglutarate [extracellular space] => 2-oxoglutarate [cytosol] + sodium [cytosol]
   Genes: Slc25a19 or Slc25a21

704. 2-oxoglutarate/Acetate extracellular transport (r2101)
   acetate [cytosol] + 2-oxoglutarate [extracellular space] <=> 2-oxoglutarate [cytosol] + acetate [extracellular space]
   Genes: Slc16a1

705. Major Facilitator(MFS) TCDB:2.A.1.13.1 (r2094)
   acetate [cytosol] + pyruvate [extracellular space] <=> pyruvate [cytosol] + acetate [extracellular space]
   Genes: Slc16a1

706. Acetate/formate extracellular transport (r2110)
   formate [cytosol] + acetate [extracellular space] <=> acetate [cytosol] + formate [extracellular space]
   Genes: Slc16a1

707. Acetate/Propionate extracellular transport (r2111)
   acetate [extracellular space] + propionate (n-c3:0) [cytosol] <=> acetate [cytosol] + propionate (n-c3:0) [extracellular space]
   Genes: Slc16a1

708. Acetate/Lactate extracellular transport (r2112)
   (s)-lactate [cytosol] + acetate [extracellular space] <=> acetate [cytosol] + (s)-lactate [extracellular space]
   Genes: Slc16a1

709. Acetate/Butyrate extracellular transport (r2113)
   acetate [extracellular space] + butyrate (n-c4:0) [cytosol] <=> acetate [cytosol] + butyrate (n-c4:0) [extracellular space]
   Genes: Slc16a1

710. Acetate/retinoate extracellular transport (r2114)
   acetate [extracellular space] + retinoate [cytosol] <=> acetate [cytosol] + retinoate [extracellular space]
   Genes: Slc16a1

711. Acetate/3-hydroxybutyrate extracellular transport (r2115)
   acetate [extracellular space] + (r)-3-hydroxybutanoate [cytosol] <=> acetate [cytosol] + (r)-3-hydroxybutanoate [extracellular space]
   Genes: Slc16a1

712. Formate/3-hydroxybutyrate extracellular transport (r2120)
   (r)-3-hydroxybutanoate [cytosol] + formate [extracellular space] <=> formate [cytosol] + (r)-3-hydroxybutanoate [extracellular space]
   Genes: Slc16a1

713. Major Facilitator(MFS) TCDB:2.A.1.13.1 (r2124)
   (r)-3-hydroxybutanoate [cytosol] + propionate (n-c3:0) [extracellular space] <=> (r)-3-hydroxybutanoate [extracellular space] + propionate (n-c3:0) [cytosol]
   Genes: Slc16a1

714. 3-hydroxybutyrate/Acetoacetate extracellular transport (r2126)
   acetoacetate [extracellular space] + (r)-3-hydroxybutanoate [cytosol] <=> acetoacetate [cytosol] + (r)-3-hydroxybutanoate [extracellular space]
   Genes: Slc16a1

715. Acetoacetate/formate extracellular transport (r2081)
   acetoacetate [cytosol] + formate [extracellular space] <=> formate [cytosol] + acetoacetate [extracellular space]
   Genes: Slc16a1

716. Acetoacetate/Pyruvate extracellular transport (r2082)
   acetoacetate [cytosol] + propionate (n-c3:0) [extracellular space] <=> acetoacetate [extracellular space] + propionate (n-c3:0) [cytosol]
   Genes: Slc16a1

717. Acetoacetate/lactate extracellular transport (r2083)
   acetoacetate [cytosol] + (s)-lactate [extracellular space] <=> (s)-lactate [cytosol] + acetoacetate [extracellular space]
   Genes: Slc16a1

718. Acetoacetate/retinoate extracellular transport (r2084)
   acetoacetate [cytosol] + retinoate [extracellular space] <=> acetoacetate [extracellular space] + retinoate [cytosol]
   Genes: Slc16a1

719. 2-oxoglutarate/Acetoacetate extracellular transport (r2104)
   acetoacetate [cytosol] + 2-oxoglutarate [extracellular space] <=> 2-oxoglutarate [cytosol] + acetoacetate [extracellular space]
   Genes: Slc16a1

720. Butyrate/Acetoacetate extracellular transport (r2125)
   acetoacetate [extracellular space] + butyrate (n-c4:0) [cytosol] <=> acetoacetate [cytosol] + butyrate (n-c4:0) [extracellular space]
   Genes: Slc16a1

721. Butyrate transport via proton symport, reversible (BUTt2r)
   H+ [extracellular space] + butyrate (n-c4:0) [extracellular space] <=> H+ [cytosol] + butyrate (n-c4:0) [cytosol]
   Genes: Slc16a1

722. HMR_0155
   butyrate (n-c4:0) [extracellular space] <=> butyrate (n-c4:0) [cytosol]
   Genes: Slc27a6 or Fabp3 or Slc27a1 or Cd36 or Slc27a3 or LOC100754451 or Fabp1 or Fabp7 or Fabp5 or Slc27a4 or Fabp6 or Fabp4 or Fabp12 or Fabp9

723. Major Facilitator(MFS) TCDB:2.A.1.13.1 (r2098)
   butyrate (n-c4:0) [cytosol] + pyruvate [extracellular space] <=> pyruvate [cytosol] + butyrate (n-c4:0) [extracellular space]
   Genes: Slc16a1

724. 2-oxoglutarate/Butyrate extracellular transport (r2106)
   2-oxoglutarate [extracellular space] + butyrate (n-c4:0) [cytosol] <=> 2-oxoglutarate [cytosol] + butyrate (n-c4:0) [extracellular space]
   Genes: Slc16a1

725. 2-oxoglutarate/Formate extracellular transport (r2102)
   formate [cytosol] + 2-oxoglutarate [extracellular space] <=> 2-oxoglutarate [cytosol] + formate [extracellular space]
   Genes: Slc16a1

726. 2-oxoglutarate/Propionate extracellular transport (r2103)
   2-oxoglutarate [extracellular space] + propionate (n-c3:0) [cytosol] <=> 2-oxoglutarate [cytosol] + propionate (n-c3:0) [extracellular space]
   Genes: Slc16a1

727. 2-oxoglutarate/Lactate extracellular transport (r2105)
   (s)-lactate [cytosol] + 2-oxoglutarate [extracellular space] <=> 2-oxoglutarate [cytosol] + (s)-lactate [extracellular space]
   Genes: Slc16a1

728. 2-oxoglutarate/retinoate extracellular transport (r2107)
   2-oxoglutarate [extracellular space] + retinoate [cytosol] <=> 2-oxoglutarate [cytosol] + retinoate [extracellular space]
   Genes: Slc16a1

729. retinoic acid transport (RETNt)
   retinoate [cytosol] <=> retinoate [extracellular space]

730. Major Facilitator(MFS) TCDB:2.A.1.13.1 (r2099)
   retinoate [cytosol] + pyruvate [extracellular space] <=> pyruvate [cytosol] + retinoate [extracellular space]
   Genes: Slc16a1

731. Major Facilitator (Mfs) Tcdb:2.A.1.13.1 (r2095)
   formate [cytosol] + pyruvate [extracellular space] <=> pyruvate [cytosol] + formate [extracellular space]
   Genes: Slc16a1

732. Formate/Propionate extracellular transport (r2116)
   formate [extracellular space] + propionate (n-c3:0) [cytosol] <=> formate [cytosol] + propionate (n-c3:0) [extracellular space]
   Genes: Slc16a1

733. Formate/Lactate extracellular transport (r2117)
   (s)-lactate [cytosol] + formate [extracellular space] <=> formate [cytosol] + (s)-lactate [extracellular space]
   Genes: Slc16a1

734. Formate/Butyrate extracellular transport (r2118)
   butyrate (n-c4:0) [cytosol] + formate [extracellular space] <=> formate [cytosol] + butyrate (n-c4:0) [extracellular space]
   Genes: Slc16a1

735. Major Facilitator(MFS) TCDB:2.A.1.13.1 (r2122)
   butyrate (n-c4:0) [cytosol] + propionate (n-c3:0) [extracellular space] <=> butyrate (n-c4:0) [extracellular space] + propionate (n-c3:0) [cytosol]
   Genes: Slc16a1

736. Butyrate/Acetoacetate extracellular transport (r2127)
   (s)-lactate [extracellular space] + butyrate (n-c4:0) [cytosol] <=> (s)-lactate [cytosol] + butyrate (n-c4:0) [extracellular space]
   Genes: Slc16a1

737. Butyrate/retinoate extracellular transport (r2130)
   butyrate (n-c4:0) [extracellular space] + retinoate [cytosol] <=> butyrate (n-c4:0) [cytosol] + retinoate [extracellular space]
   Genes: Slc16a1

738. Butyrate/3-hydroxybutyrate extracellular transport (r2131)
   (r)-3-hydroxybutanoate [cytosol] + butyrate (n-c4:0) [extracellular space] <=> (r)-3-hydroxybutanoate [extracellular space] + butyrate (n-c4:0) [cytosol]
   Genes: Slc16a1

739. 3-hydroxybutyrate/lactate extracellular transport (r2129)
   (s)-lactate [extracellular space] + (r)-3-hydroxybutanoate [cytosol] <=> (s)-lactate [cytosol] + (r)-3-hydroxybutanoate [extracellular space]
   Genes: Slc16a1

740. 3-hydroxybutyrate/retinoate extracellular transport (r2132)
   (r)-3-hydroxybutanoate [cytosol] + retinoate [extracellular space] <=> (r)-3-hydroxybutanoate [extracellular space] + retinoate [cytosol]
   Genes: Slc16a1

741. Formate/retinoate extracellular transport (r2119)
   formate [extracellular space] + retinoate [cytosol] <=> formate [cytosol] + retinoate [extracellular space]
   Genes: Slc16a1

742. Major Facilitator(MFS) TCDB:2.A.1.13.1 (r2123)
   retinoate [cytosol] + propionate (n-c3:0) [extracellular space] <=> propionate (n-c3:0) [cytosol] + retinoate [extracellular space]
   Genes: Slc16a1

743. Major Facilitator(MFS) TCDB:2.A.1.13.1 (r2096)
   propionate (n-c3:0) [cytosol] + pyruvate [extracellular space] <=> pyruvate [cytosol] + propionate (n-c3:0) [extracellular space]
   Genes: Slc16a1

744. Propionate transport, diffusion (PPAt)
   propionate (n-c3:0) [extracellular space] => propionate (n-c3:0) [cytosol]

745. Major Facilitator(MFS) TCDB:2.A.1.13.1 (r2121)
   (s)-lactate [cytosol] + propionate (n-c3:0) [extracellular space] <=> (s)-lactate [extracellular space] + propionate (n-c3:0) [cytosol]
   Genes: Slc16a1

746. L-lactate reversible transport via proton symport (L_LACt2r)
   H+ [extracellular space] + (s)-lactate [extracellular space] <=> H+ [cytosol] + (s)-lactate [cytosol]
   Genes: Slc16a7 or Slc16a8 or Slc16a1 or Slc16a3 or Bsg

747. Major Facilitator(MFS) TCDB:2.A.1.13.1 (r2097)
   (s)-lactate [cytosol] + pyruvate [extracellular space] <=> pyruvate [cytosol] + (s)-lactate [extracellular space]
   Genes: Slc16a1

748. Lactate/retinoate extracellular transport (r2128)
   (s)-lactate [extracellular space] + retinoate [cytosol] <=> (s)-lactate [cytosol] + retinoate [extracellular space]
   Genes: Slc16a1

749. Organic anion transporter 5 Utilized transport (r2355)
   prostaglandin a2 [extracellular space] <=> prostaglandin a2 [cytosol]
   Genes: LOC100758921

750. Organic anion transporter 5 Utilized transport (r2356)
   prostaglandin-b1 [extracellular space] <=> prostaglandin-b1 [cytosol]
   Genes: LOC100758921

751. Organic anion transporter 5 Utilized transport (r2364)
   prostaglandin e3 [extracellular space] <=> prostaglandin e3 [cytosol]
   Genes: LOC100758921

752. ribose transport in via proton symporter (RIBt2)
   H+ [extracellular space] + d-ribose [extracellular space] => H+ [cytosol] + d-ribose [cytosol]

753. Export Mediated by ATP Binding Cassette (ABC) Transporters (SPHS1Pt2e)
   atp c10h12n5o13p3 [cytosol] + h2o [cytosol] + sphingosine 1-phosphate [cytosol] => H+ [cytosol] + phosphate [cytosol] + adp c10h12n5o10p2 [cytosol] + sphingosine 1-phosphate [extracellular space]
   Genes: Abcc1 or Abca1

754. sphingosine-1-phosphate transport (SPHS1Pte)
   sphingosine 1-phosphate [cytosol] <=> sphingosine 1-phosphate [extracellular space]
   Genes: Spns1 or Spns2 or Spns3

755. SameRxns050
   hypothiocyanite [cytosol] <=> hypothiocyanite [extracellular space]

756. SameRxns069
   hypochlorous acid [cytosol] <=> hypochlorous acid [extracellular space]

757. SameRxns117
   alloxan [cytosol] <=> alloxan [extracellular space]

758. SameRxns139
   spermidine dialdehyde [cytosol] <=> spermidine dialdehyde [extracellular space]

759. Bile Acid Transport by ABCa8 (TCHOLABCtc)
   atp c10h12n5o13p3 [cytosol] + h2o [cytosol] + taurocholic acid c26h45no7s [extracellular space] => H+ [cytosol] + phosphate [cytosol] + adp c10h12n5o10p2 [cytosol] + taurocholic acid c26h45no7s [cytosol]
   Genes: LOC100773221

760. taurocholate transport via sodium cotransport (TCHOLAt2)
   2 sodium [extracellular space] + taurocholic acid c26h45no7s [extracellular space] => 2 sodium [cytosol] + taurocholic acid c26h45no7s [cytosol]
   Genes: Slc10a1 or Slc10a2

761. Transport of 7Z, 10Z-Hexadecadienoic Acid into Extracellular Space (THEXDDte)
   atp c10h12n5o13p3 [cytosol] + h2o [cytosol] + 7z,10z-hexadecadienoic acid [cytosol] => H+ [cytosol] + phosphate [cytosol] + adp c10h12n5o10p2 [cytosol] + 7z,10z-hexadecadienoic acid [extracellular space]